One subsystem of gapfilled_cpd15560_c0 (C-CoMP-STC/GEM-mit1002), a genome-scale metabolic model of an organism or community that the file does not name: 23 reactions and 19 genes.
The model file names no subsystems; reactions are grouped by the subsystem or pathway that their identifiers have in BiGG, VMH, KEGG or MetaCyc, so a group may be only a fragment of its pathway.

- NAD + 2-methyl-3-hydroxy-butyryl-CoA <=> NADH + H+ + 2-Methylacetoacetyl-CoA in the cytosol. (2S,3S)-3-hydroxy-2-methylbutanoyl-CoA:NAD+ oxidoreductase (EC 1.1.1.178, 1.1.1.35), encoded by 1681 or 1248 or 555.
- Acetyl-CoA + Propionyl-CoA <=> CoA + 2-Methylacetoacetyl-CoA in the cytosol. acetyl-CoA:propanoyl-CoA 2-C-acetyltransferase (EC 2.3.1.16, 2.3.1.9), encoded by 1682 or 554 or 1247.
- Dihydrolipoamide + Isobutyryl-CoA <=> CoA + S-(2-Methylpropionyl)-dihydrolipoamide in the cytosol. 2-methylpropanoyl-CoA:enzyme N6-(dihydrolipoyl)lysine S-(2-methylpropanoyl)transferase (EC 2.3.1.168), encoded by 1935.
- Lipoamide + 2-Methyl-1-hydroxypropyl-TPP <=> TPP + S-(2-Methylpropionyl)-dihydrolipoamide in the cytosol. rxn07431 (EC 1.2.4.4), encoded by 1934 and 1933.
- TPP + H+ + 3MOP => CO2 + 2-Methyl-1-hydroxybutyl-TPP in the cytosol. rxn07434 (EC 1.2.4.4), encoded by 1934 and 1933.
- Lipoamide + 2-Methyl-1-hydroxybutyl-TPP <=> TPP + S-(2-Methylbutanoyl)-dihydrolipoamide-E in the cytosol. rxn07435 (EC 1.2.4.4), encoded by 1934 and 1933.
- Lipoamide + 3-Methyl-1-hydroxybutyl-TPP <=> TPP + S-(3-Methylbutanoyl)-dihydrolipoamide-E in the cytosol. rxn07433 (EC 1.2.4.4), encoded by 1934 and 1933.
- TPP + H+ + 3-Methyl-2-oxobutanoate => CO2 + 2-Methyl-1-hydroxypropyl-TPP in the cytosol. rxn07430 (EC 1.2.4.4), encoded by 1934 and 1933.
- TPP + H+ + 4MOP => CO2 + 3-Methyl-1-hydroxybutyl-TPP in the cytosol. rxn07432 (EC 1.2.4.4), encoded by 1934 and 1933.
- Dihydrolipoamide + Isovaleryl-CoA <=> CoA + S-(3-Methylbutanoyl)-dihydrolipoamide-E in the cytosol. 3-methylbutanoyl-CoA:enzyme N6-(dihydrolipoyl)lysine S-(3-methylbutanoyl)transferase (EC 2.3.1.168), encoded by 1935.
- Dihydrolipoamide + 2-Methylbutyryl-CoA <=> CoA + S-(2-Methylbutanoyl)-dihydrolipoamide-E in the cytosol. (S)-2-methylbutanoyl-CoA:enzyme N6-(dihydrolipoyl)lysine S-(2-methylbutanoyl)transferase (EC 2.3.1.168), encoded by 1935.
- HMG-CoA <=> H2O + 3-Methylglutaconyl-CoA in the cytosol. (S)-3-Hydroxy-3-methylglutaryl-CoA hydro-lyase (trans-3-methylglutaconyl-CoA-forming) (EC 4.2.1.18), encoded by 1603.
- 2-Oxoglutarate + L-Isoleucine <=> L-Glutamate + 3MOP in the cytosol. L-Isoleucine:2-oxoglutarate aminotransferase (EC 2.6.1.42), encoded by 359.
- 2-Oxoglutarate + L-Valine <=> L-Glutamate + 3-Methyl-2-oxobutanoate in the cytosol. L-Valine:2-oxoglutarate aminotransferase (EC 2.6.1.42, 2.6.1.6), encoded by 359.
- 2-Oxoglutarate + L-Leucine <=> L-Glutamate + 4MOP in the cytosol. L-Leucine:2-oxoglutarate aminotransferase (EC 2.6.1.42, 2.6.1.6, 2.6.1.67), encoded by 359.
- H2O + NAD + L-Leucine <=> NADH + NH3 + H+ + 4MOP in the cytosol. L-leucine:NAD+ oxidoreductase(deaminating) (EC 1.4.1.9), encoded by 1120.
- H2O + NAD + L-Valine <=> NADH + NH3 + H+ + 3-Methyl-2-oxobutanoate in the cytosol. L-Valine:NAD+ oxidoreductase(deaminating) (EC 1.4.1.-, 1.4.1.23, 1.4.1.9), encoded by 1120.
- H2O + Methacrylyl-CoA <=> (S)-3-Hydroxyisobutyryl-CoA in the cytosol. (S)-3-Hydroxyisobutyryl-CoA hydro-lyase (EC 4.2.1.17), encoded by 1273 or 555 or 2174 or 1681 or 1248 or 2481.
- H2O + (S)-3-Hydroxyisobutyryl-CoA => CoA + H+ + 3-Hydroxyisobutyrate in the cytosol. (S)-3-Hydroxyisobutyryl-CoA hydrolase (EC 3.1.2.4), encoded by 1900.
- 2-methyl-3-hydroxy-butyryl-CoA <=> H2O + Tiglyl-CoA in the cytosol. (2S,3S)-3-Hydroxy-2-methylbutanoyl-CoA hydro-liase (EC 4.2.1.17), encoded by 1273 or 555 or 2174 or 1681 or 1248 or 2481.
- FADH2 + Dimethylacryloyl-CoA => FAD + H+ + Isovaleryl-CoA in the cytosol. 3-Methylbutanoyl-CoA:(acceptor) 2,3-oxidoreductase (EC 1.3.8.4, 1.3.99.10, 1.3.99.3), encoded by 1605.
- ATP + H2CO3 + Dimethylacryloyl-CoA => ADP + Phosphate + H+ + 3-Methylglutaconyl-CoA in the cytosol. 3-Methylcrotonoyl-CoA:carbon-dioxide ligase (ADP-forming) (EC 6.4.1.4), encoded by 1604 or 1602.
- ATP + Propionyl-CoA + H2CO3 => ADP + Phosphate + H+ + D-methylmalonyl-CoA in the cytosol. Propanoyl-CoA:carbon-dioxide ligase (ADP-forming) (EC 6.4.1.3), no gene assigned.

Genes: 1934, 1933, 1900, 1681, 1248, 555, 1935, 1603, 359, 1120, 1273, 2174, 2481, 1605, 1604, 1602, 1682, 554, 1247

Subsystem: Valine, leucine and isoleucine degradation